One subsystem of Path2Models BMID000000142646, a genome-scale metabolic model of Rivularia sp. PCC 7116: 45 reactions and 38 genes.
The model assigns no subsystems; reactions are grouped by the KEGG pathway of their KEGG reaction, so a group may be only a fragment of its pathway. Arrows are two-way because the pipeline did not curate directions.

1. L-Glutamate:ammonia ligase (ADP-forming), EC 6.3.1.2
   H(+) + L-glutamine zwitterion + ADP + phosphate <-> NH4(+) + ATP + L-glutamate  (intracellular)
   Genes: Riv7116_3281 or Riv7116_4415

2. L-glutamate:NAD+ oxidoreductase (deaminating), EC 1.4.1.2, 1.4.1.3, 1.4.1.4
   H2O + NAD(+) + L-glutamate <-> H(+) + NADH(2-) + NH4(+) + 2-oxoglutarate  (intracellular)
   Genes: Riv7116_2520 or Riv7116_4393

3. L-Glutamate:NADP+ oxidoreductase (deaminating), EC 1.4.1.13, 1.4.1.2, 1.4.1.3, 1.4.1.4
   H2O + NADP(+) + L-glutamate <-> H(+) + NH4(+) + 2-oxoglutarate + NADPH  (intracellular)
   Genes: Riv7116_2520 or Riv7116_4393

4. L-erythro-4-hydroxyglutamate:2-oxoglutarate aminotransferase, EC 2.6.1.1, 2.6.1.23
   2-oxoglutarate + 4-hydroxy-L-glutamate(1-) <-> L-glutamate + D-4-hydroxy-2-oxoglutarate  (intracellular)
   Genes: Riv7116_4393

5. D-4-Hydroxy-2-oxoglutarate glyoxylate-lyase, EC 4.1.1.3, 4.1.2.14, 4.1.3.16
   pyruvate + glyoxylate <-> D-4-hydroxy-2-oxoglutarate  (intracellular)
   Genes: Riv7116_0344

6. D-Aspartate:2-oxoglutarate aminotransferase, EC 2.6.1.21
   4-hydroxy-L-glutamate(1-) + oxaloacetate <-> D-4-hydroxy-2-oxoglutarate + D-aspartate(1-)  (intracellular)
   Genes: Riv7116_4393

7. L-Glutamine amidohydrolase, EC 1.4.1.13, 1.4.7.1, 3.5.1.2, 3.5.1.38, 4.3.3.6, 6.3.5.4, 6.3.5.5
   H2O + L-glutamine zwitterion <-> NH4(+) + L-glutamate  (intracellular)
   Genes: Riv7116_4415 or Riv7116_3281

8. (S)-1-pyrroline-5-carboxylate:NAD+ oxidoreductase, EC 1.5.1.-, 1.5.1.12
   2 H2O + (S)-1-pyrroline-5-carboxylate + NAD(+) <-> H(+) + NADH(2-) + L-glutamate  (intracellular)
   Genes: Riv7116_3943

9. (S)-1-pyrroline-5-carboxylate:NADP+ oxidoreductase, EC 1.5.1.12
   2 H2O + (S)-1-pyrroline-5-carboxylate + NADP(+) <-> H(+) + NADPH + L-glutamate  (intracellular)
   Genes: Riv7116_3943

10. acetyl-CoA:L-glutamate N-acetyltransferase, EC 2.1.4.1, 2.3.1.1
   H(+) + CoA + N-acetyl-L-glutamate(2-) <-> acetyl-CoA(4-) + L-glutamate  (intracellular)
   Genes: Riv7116_3264 or Riv7116_4612

11. acetyl-CoA:putrescine N-acetyltransferase, EC 2.3.1.57
   H(+) + N-acetylputrescinium + CoA <-> putrescine + acetyl-CoA(4-)  (intracellular)
   Genes: Riv7116_1126

12. S-adenosylmethioninamine:putrescine 3-aminopropyltransferase, EC 2.5.1.16
   H(+) + spermidine(3+) + 5'-S-methyl-5'-thioadenosine <-> putrescine + S-adenosylmethioninaminium  (intracellular)
   Genes: Riv7116_2859 or Riv7116_5562

13. S-adenosyl-L-methionine carboxy-lyase [(5-deoxy-5-adenosyl)(3-aminopropyl)methylsulfonium-forming], EC 4.1.1.50
   H(+) + S-adenosyl-L-methionine <-> CO(2) + S-adenosylmethioninaminium  (intracellular)
   Genes: Riv7116_3315

14. S-adenosylmethioninamine:spermidine 3-aminopropyltransferase, EC 2.5.1.16, 2.5.1.22
   H(+) + 5'-S-methyl-5'-thioadenosine + spermine(4+) <-> spermidine(3+) + S-adenosylmethioninaminium  (intracellular)
   Genes: Riv7116_2859 or Riv7116_5562

15. Urea amidohydrolase, EC 3.5.1.5
   2 H(+) + urea + H2O <-> CO(2) + 2 NH4(+)  (intracellular)
   Genes: Riv7116_0620 or Riv7116_0621 or Riv7116_0628

16. L-arginine carboxy-lyase (agmatine-forming), EC 4.1.1.19
   H(+) + L-argininium(1+) <-> CO(2) + agmatinium(2+)  (intracellular)
   Genes: Riv7116_0925

17. Agmatine amidinohydrolase, EC 3.5.3.11
   H2O + agmatinium(2+) <-> urea + putrescine  (intracellular)
   Genes: Riv7116_5330

18. N-Acetylputrescine acetylhydrolase, EC 3.5.1.62
   putrescine + acetate <-> N-acetylputrescinium + H2O  (intracellular)
   Genes: Riv7116_1126

19. N-Acetylputrescine:oxygen oxidoreductase(deaminating)(flavin-containing), EC 1.4.3.4
   H(+) + NH4(+) + 4-acetamidobutanal + hydrogen peroxide <-> H(+) + N-acetylputrescinium + H2O + dioxygen  (intracellular)
   Genes: Riv7116_3973 or Riv7116_5233

20. 4-Guanidinobutanoate amidinohydrolase, EC 3.5.3.7
   urea + 4-aminobutanoate <-> 4-guanidinobutanoic acid zwitterion + H2O  (intracellular)
   Genes: Riv7116_2072

21. L-Arginine:4-aminobutanoate amidinotransferase, EC 2.1.4.1
   L-ornithinium(1+) + 4-guanidinobutanoic acid zwitterion <-> 4-aminobutanoate + L-argininium(1+)  (intracellular)
   Genes: Riv7116_2072

22. 2-(Nomega-L-arginino)succinate arginine-lyase (fumarate-forming), EC 4.3.2.1
   L-argininium(1+) + fumarate(2-) <-> (N(omega)-L-arginino)succinate(1-)  (intracellular)
   Genes: Riv7116_0811

23. L-Citrulline:L-aspartate ligase (AMP-forming), EC 6.3.4.5
   H(+) + diphosphate(3-) + AMP + (N(omega)-L-arginino)succinate(1-) <-> L-citrulline zwitterion + ATP + L-aspartate(1-)  (intracellular)
   Genes: Riv7116_4203

24. Carbamoyl-phosphate:L-ornithine carbamoyltransferase, EC 2.1.3.3
   H(+) + L-citrulline zwitterion + phosphate <-> L-ornithinium(1+) + carbamoyl phosphate(2-)  (intracellular)
   Genes: Riv7116_2403

25. L-Arginine:glycine amidinotransferase, EC 2.1.4.1
   L-ornithinium(1+) + guanidinoacetic acid zwitterion <-> glycine + L-argininium(1+)  (intracellular)
   Genes: Riv7116_2072

26. N2-Acetyl-L-ornithine:L-glutamate N-acetyltransferase, EC 2.3.1.35
   L-ornithinium(1+) + N-acetyl-L-glutamate(2-) <-> N(2)-acetyl-L-ornithine zwitterion + L-glutamate  (intracellular)
   Genes: Riv7116_3264

27. N2-Acetyl-L-ornithine amidohydrolase, EC 3.5.1.14, 3.5.1.16
   H2O + N(2)-acetyl-L-ornithine zwitterion <-> L-ornithinium(1+) + acetate  (intracellular)
   Genes: Riv7116_3264

28. L-Glutamate 5-semialdehyde:NAD+ oxidoreductase, EC 1.5.1.12
   H2O + L-glutamic 5-semialdehyde zwitterion + NAD(+) <-> 2 H(+) + NADH(2-) + L-glutamate  (intracellular)
   Genes: Riv7116_3943

29. ATP:L-glutamate 5-phosphotransferase, EC 2.7.2.11
   ATP + L-glutamate <-> L-gamma-glutamyl phosphate(2-) + ADP  (intracellular)
   Genes: Riv7116_6389

30. L-glutamate-5-semialdehyde:NADP+ 5-oxidoreductase (phosphorylating), EC 1.2.1.41
   H(+) + L-gamma-glutamyl phosphate(2-) + NADPH <-> L-glutamic 5-semialdehyde zwitterion + NADP(+) + phosphate  (intracellular)
   Genes: Riv7116_0058 or Riv7116_2821 or Riv7116_4401

31. N-acetyl-L-glutamate-5-semialdehyde:NADP+ 5-oxidoreductase (phosphrylating), EC 1.2.1.38
   H(+) + N-acetyl-L-gamma-glutamyl phosphate(3-) + NADPH <-> 2-acetamido-5-oxopentanoate + NADP(+) + phosphate  (intracellular)
   Genes: Riv7116_1455 or Riv7116_1563

32. L-Proline:NADP+ 5-oxidoreductase, EC 1.5.1.2
   2 H(+) + (S)-1-pyrroline-5-carboxylate + NADPH <-> L-proline + NADP(+)  (intracellular)
   Genes: Riv7116_5952 or Riv7116_3943

33. trans-4-Hydroxy-L-proline:NADP+ 5-oxidoreductase, EC 1.5.1.12, 1.5.1.2
   H(+) + H(+) + NADPH + 1-pyrroline-3-hydroxy-5-carboxylate <-> NADP(+) + trans-4-hydroxy-L-proline zwitterion  (intracellular)
   Genes: Riv7116_5952

34. trans-4-Hydroxy-L-proline:NAD+ 5-oxidoreductase, EC 1.5.1.12, 1.5.1.2
   H(+) + H(+) + NADH(2-) + 1-pyrroline-3-hydroxy-5-carboxylate <-> NAD(+) + trans-4-hydroxy-L-proline zwitterion  (intracellular)
   Genes: Riv7116_5952

35. trans-4-Hydroxy-L-proline:(acceptor) oxidoreductase, EC 1.5.-.-, 1.5.1.12, 1.5.99.8
   H(+) + FADH2 + 1-pyrroline-3-hydroxy-5-carboxylate <-> trans-4-hydroxy-L-proline zwitterion + FAD  (intracellular)
   Genes: Riv7116_5952

36. L-Proline:NAD+ 5-oxidoreductase, EC 1.5.1.2, 1.5.99.8
   H(+) + H(+) + NADH(2-) + (S)-1-pyrroline-5-carboxylate <-> L-proline + NAD(+)  (intracellular)
   Genes: Riv7116_5952 or Riv7116_3943

37. L-1-Pyrroline-3-hydroxy-5-carboxylate:NAD+ oxidoreductase, EC 1.5.1.-, 1.5.1.12
   2 H2O + NAD(+) + 1-pyrroline-3-hydroxy-5-carboxylate <-> H(+) + NADH(2-) + 4-hydroxy-L-glutamate(1-)  (intracellular)
   Genes: Riv7116_3943

38. L-1-Pyrroline-3-hydroxy-5-carboxylate:NADP+ oxidoreductase, EC 1.5.1.12
   2 H2O + NADP(+) + 1-pyrroline-3-hydroxy-5-carboxylate <-> H(+) + 4-hydroxy-L-glutamate(1-) + NADPH  (intracellular)
   Genes: Riv7116_3943

39. L-erythro-4-Hydroxyglutamate:NAD+ oxidoreductase, EC 1.5.1.12, 1.5.99.8
   H2O + L-4-hydroxyglutamate semialdehyde + NAD(+) <-> 2 H(+) + NADH(2-) + 4-hydroxy-L-glutamate(1-)  (intracellular)
   Genes: Riv7116_3943

40. L-proline:(acceptor) oxidoreductase, EC 1.5.99.8
   H(+) + AH2 + (S)-1-pyrroline-5-carboxylate <-> L-proline + an oxidized electron acceptor  (intracellular)
   Genes: Riv7116_3943 or Riv7116_5952

41. R00135, EC 3.4.11.5
   H2O + a peptide <-> L-proline + a peptide  (intracellular)
   Genes: Riv7116_2778

42. 4-Guanidinobutanamide amidohydrolase, EC 3.5.1.4
   H2O + 4-guanidiniumylbutanamide(1+) <-> 4-guanidinobutanoic acid zwitterion + NH4(+)  (intracellular)
   Genes: Riv7116_0296 or Riv7116_2992 or Riv7116_6085

43. ATP:N-acetyl-L-glutamate 5-phosphotransferase, EC 2.7.2.8
   ATP + N-acetyl-L-glutamate(2-) <-> N-acetyl-L-gamma-glutamyl phosphate(3-) + ADP  (intracellular)
   Genes: Riv7116_0937

44. N-Methylimidazolidine-2,4-dione amidohydrolase (ATP-hydrolysing), EC 3.5.2.14
   2 H(+) + N-carbamoylsarcosinate + ADP + phosphate <-> N-methylhydantoin + 2 H2O + ATP  (intracellular)
   Genes: Riv7116_3253

45. Creatinine amidohydrolase, EC 3.5.2.10
   creatinine + H2O <-> creatine zwitterion  (intracellular)
   Genes: Riv7116_1968 or Riv7116_2088

Genes: Riv7116_0620, Riv7116_0621, Riv7116_0628, Riv7116_4203, Riv7116_0811, Riv7116_2520, Riv7116_4393, Riv7116_3281, Riv7116_4415, Riv7116_3943, Riv7116_2072, Riv7116_2859, Riv7116_5562, Riv7116_3315, Riv7116_2403, Riv7116_3264, Riv7116_4612, Riv7116_0937, Riv7116_1455, Riv7116_1563, Riv7116_5952, Riv7116_2778, Riv7116_0344, Riv7116_3253, Riv7116_0296, Riv7116_2992, Riv7116_6085, Riv7116_0925, Riv7116_5330, Riv7116_6389, Riv7116_0058, Riv7116_2821, Riv7116_4401, Riv7116_1126, Riv7116_3973, Riv7116_5233, Riv7116_1968, Riv7116_2088

Subsystem: Arginine and proline metabolism